Cysteine and methionine metabolism in Homo sapiens
Subsystem of blankName (saracardoso/Metabolic_Models), a genome-scale metabolic model of Homo sapiens. It holds 40 reactions and 39 genes.

reaction | equation | compartment | EC | gene rule | PMID
MAR03877 | H2O + SAH → adenosine + homocysteine | cytosol | 3.3.1.1 | AHCY or AHCYL2 or AHCYL1 | 8093102
MAR03879 | homocysteine + serine → H2O + L-cystathionine | cytosol | 4.2.1.22 | CBS | 681363
MAR03881 | H2O + L-cystathionine → 2-oxobutyrate + cysteine + H+ + NH3 | cytosol | 4.4.1.1 | CTH | 10212249, 629532 Closed in the default model.
MAR03912 | AKG + cysteine ⇌ glutamate + mercaptopyruvate | cytosol | 2.6.1.1, 2.6.1.3 | GOT1 or GOT2 | 7426616, 7719646
MAR05391 | 4-methylthio-2-oxobutanoic acid + glutamate → AKG + methionine | cytosol | 2.6.1.5 | TAT | - Closed in the default model.
MAR08066 | 3-sulfopyruvate + glutamate ⇌ AKG + L-cysteate | cytosol | 2.6.1.1, 2.6.1.3 | GOT1 or GOT2 | -
MAR03875 | ATP + H2O + methionine → Pi + PPi + SAM | cytosol | 2.5.1.6 | MAT2B or MAT1A or MAT2A | 7213623 Closed in the default model.
MAR05390 | H2O + methionine + O2 → 4-methylthio-2-oxobutanoic acid + H+ + H2O2 + NH3 | cytosol | 1.4.3.2 | IL4I1 | -
MAR09953: Methionine Transaminase | methionine + pyruvate → alanine + 4-Methyl-Thio-Oxo-Butyrate | cytosol | 3.1.1.3 | - | 1770796, 3689352, 7848263, 619045 Closed in the default model.
MAR09954: Methionine Decarboxylase | H+ + 4-Methyl-Thio-Oxo-Butyrate → CO2 + 3-Methyl-Thio-Propionate | cytosol | 3.1.1.3 | - | 100496, 619045 Closed in the default model.
MAR03928 | H+ + mercaptopyruvate + sulfite → H2S2O3 + pyruvate | cytosol | 2.8.1.2 | MPST or TST | 1953758, 851908 Closed in the default model.
MAR02027: L-Cysteine L-Homocysteine-Lyase (Deaminating) | cysteine + H2O ⇌ H+ + H2S + NH4+ + pyruvate | cytosol | 4.4.1.1 | CTH | 10212249, 629532
MAR04323 | H+ + H2S + serine → cysteine + H2O | cytosol | 4.2.1.22 | CBS | 681363 Closed in the default model.
MAR03996 | cystine + H+ + NADH ⇌ 2 cysteine + NAD+ | cytosol | 1.8.1.6 | - | -
MAR04302 | cysteine + H2O → 2 H+ + H2S + NH3 + pyruvate | cytosol | 4.4.1.1, 4.4.1.8 | CTH | 10212249, 629532 Closed in the default model.
MAR08685 | 3-mercaptolactate + cysteine + NAD+ → 3-mercaptolactate-cysteine-disulfide + H+ + NADH | cytosol | - | - | - Closed in the default model.
MAR08993: Formation of Sulfocysteine | cysteine + H+ + sulfite → S-Sulfo-L-Cysteine | cytosol | - | - | 2621485 Closed in the default model.
MAR06515 | mercaptopyruvate + sulfite → pyruvate + thiosulfate | cytosol | 2.8.1.2 | MPST or TST | -
MAR06518 | hydrogen-cyanide + mercaptopyruvate → H+ + pyruvate + thiocyanate | cytosol | 2.8.1.2 | MPST or TST | -
MAR03917 | 5-methyl-THF + homocysteine → H+ + methionine + THF | cytosol | 2.1.1.13 | MTR | 7961628, 9013615 Closed in the default model.
MAR03920 | H2O + homocysteine-thiolactone ⇌ H+ + homocysteine | cytosol | 3.1.1.2 | PON1 or PON3 or PON2 | 12234471, 11226414
MAR11299: Formation of Homocystine | 2 GSH + L-Homocystine ⇌ GSSG + 2 homocysteine | cytosol | - | - | 6808450, 24302617
MAR03919 | H2O + N-acetylmethionine → acetate + methionine | cytosol | 3.5.1.14 | ABHD14A-ACY1 or ACY1 | 9518469 Closed in the default model.
MAR03995 | cystine + H+ + NADPH → 2 cysteine + NADP+ | cytosol | 1.8.1.9 | ATG9B or TXNRD2 or TXNRD3 or TXNRD1 | 18042542 Closed in the default model.
MAR05381 | PAPS + thioredoxin → 2 H+ + oxidized thioredoxin + PAP + sulfite | cytosol | - | SULT1A3 | - Closed in the default model.
MAR05385 | methylthioribose-1p → S-methyl-5-thio-D-ribulose-1-phosphate | cytosol | 5.3.1.23 | MRI1 | -
MAR05386 | S-methyl-5-thio-D-ribulose-1-phosphate → 2,3-diketo-5-methylthiopentyl-1-phosphate + H2O | cytosol | 4.2.1.109 | APIP | -
MAR05387: Acireductone Synthase | 2,3-diketo-5-methylthiopentyl-1-phosphate + H2O → 1,2-dihydroxy-5-(methylthio)pent-1-en-3-one + Pi | cytosol | 3.1.3.77 | ENOPH1 | 21749716
MAR05389: Acireductone Dixoygenase 1 | 1,2-dihydroxy-5-(methylthio)pent-1-en-3-one + O2 → 4-methylthio-2-oxobutanoic acid + formate + 2 H+ | cytosol | 1.13.11.54 | ADI1 | 21749716
MAR05418 | CoA + H+ + N-acetylmethionine → acetyl-CoA + methionine | mitochondria | 2.3.1.1 | NAGS | 12594532, 12459178 Closed in the default model.
MAR05419 | CoA + H+ + N-acetyl-L-cysteine ⇌ acetyl-CoA + cysteine | mitochondria | 2.3.1.1 | NAGS | 8898873, 7126172
MAR06519 | 3-mercaptolactate + NAD+ → H+ + mercaptopyruvate + NADH | cytosol | 1.1.1.27 | LDHB or UEVLD or LDHC or LDHAL6A or LDHAL6B | - Closed in the default model.
MAR06520 | hydrogen-cyanide + thiosulfate → H+ + sulfite + thiocyanate | mitochondria | 2.8.1.1 | MPST or TST | 1953758, 9070219 Closed in the default model.
MAR04189 | H2O + O2 + sulfite → H2O2 + sulfate | mitochondria | 1.8.3.1 | SUOX | 12763039, 16475804, 17459792 Closed in the default model.
MAR08062 | dehydroalanine + NADPH + PAPS → L-cysteate + NADP+ + PAP | cytosol | - | SULT1A3 | - Closed in the default model.
MAR08068 | (S)-3-sulfolactate + NAD+ ⇌ 3-sulfopyruvate + H+ + NADH | cytosol | 1.1.1.37 | MDH1 or MDH1B | -
MAR08069 | (S)-3-sulfolactate + NAD+ ⇌ 3-sulfopyruvate + H+ + NADH | mitochondria | 1.1.1.37 | MDH2 | -
MAR08067 | 3-sulfopyruvate + glutamate ⇌ AKG + L-cysteate | mitochondria | 2.6.1.1, 2.6.1.3 | GOT2 | -
MAR08682 | cystine + 2 GSH → 2 cysteine + GSSG | cytosol | - | - | - Closed in the default model.
MAR08974: Hypotaurine Oxidase, Extracellular | O2 + 2 hypotaurine → 2 taurine | extracellular | - | - | - Closed in the default model.